Ascorbate and aldarate metabolism in Dyadobacter fermentans (strain ATCC 700827 / DSM 18053 / NS114)
Subsystem of Path2Models BMID000000140787, a genome-scale metabolic model of Dyadobacter fermentans (strain ATCC 700827 / DSM 18053 / NS114). It holds 12 reactions and 17 genes.
The model assigns no subsystems; reactions are grouped by the KEGG pathway of their KEGG reaction, so a group may be only a fragment of its pathway. Arrows are two-way because the pipeline did not curate directions.

1. L-ribulose-5-phosphate 4-epimerase, EC 5.1.3.4
   D-xylulose 5-phosphate(2-) <=> L-ribulose 5-phosphate(2-)  (intracellular)
   Genes: Dfer_2396 or MetaCyc_GI24_2403_MONOMER

2. L-ribulose-5-phosphate 3-epimerase, EC 5.-.-.-, 5.1.3.1, 5.1.3.22
   L-xylulose 5-phosphate(2-) <=> L-ribulose 5-phosphate(2-)  (intracellular)
   Genes: Dfer_2872

3. ATP:D-glucuronate 1-phosphotransferase, EC 2.7.1.43
   H(+) + 1-phosphonato-alpha-D-glucuronate(3-) + ADP <=> D-glucopyranuronate + ATP  (intracellular)
   Genes: Dfer_4626

4. 2,5-dioxopentanoate:NADP+ 5-oxidoreductase, EC 1.2.1.-, 1.2.1.26, 1.2.1.3
   H2O + NADP(+) + 2,5-dioxopentanoate <=> 2 H(+) + 2-oxoglutarate + NADPH  (intracellular)
   Genes: Dfer_0072 or Dfer_5034

5. L-Gulono-1,4-lactone lactonohydrolase, EC 3.1.1.17, 3.1.1.25
   H2O + L-gulono-1,4-lactone <=> H(+) + L-gulonate  (intracellular)
   Genes: Dfer_2426 or Dfer_4750 or MetaCyc_GI24_2433_MONOMER

6. 5-Dehydro-4-deoxy-D-glucarate tartronate-semialdehyde-lyase, EC 4.1.2.20
   pyruvate + 2-hydroxy-3-oxopropanoate <=> 5-dehydro-4-deoxy-D-glucarate(2-)  (intracellular)
   Genes: MetaCyc_GI24_1417_MONOMER

7. D-Glucarate hydro-lyase, EC 4.2.1.40
   H2O + 5-dehydro-4-deoxy-D-glucarate(2-) <=> D-glucarate  (intracellular)
   Genes: Dfer_1407 or MetaCyc_GI24_1413_MONOMER

8. D-glucarate hydro-lyase, EC 4.2.1.40
   H2O + 2-dehydro-3-deoxy-D-glucarate(2-) <=> D-glucarate  (intracellular)
   Genes: Dfer_1407

9. D-Glucuronolactone:NAD+ oxidoreductase, EC 1.2.1.3
   3 H(+) + NADH(2-) + D-glucarate <=> D-glucurono-6,3-lactone + 2 H2O + NAD(+)  (intracellular)
   Genes: Dfer_0072 or Dfer_5034

10. UDP-glucose:NAD+ 6-oxidoreductase, EC 1.1.1.22
   H2O + UDP-D-glucose(2-) + 2 NAD(+) <=> 3 H(+) + 2 NADH(2-) + UDP-alpha-D-glucuronate(3-)  (intracellular)
   Genes: Dfer_0064 or Dfer_3001 or MetaCyc_GI24_65_MONOMER or MetaCyc_GI24_3009_MONOMER

11. galactarate hydro-lyase (5-dehydro-4-deoxy-D-glucarate-forming), EC 4.2.1.42
   H2O + 5-dehydro-4-deoxy-D-glucarate(2-) <=> D-galactarate  (intracellular)
   Genes: MetaCyc_GI24_5789_MONOMER

12. R03277, EC 4.1.2.20
   pyruvate + 2-hydroxy-3-oxopropanoate <=> 2-dehydro-3-deoxy-D-glucarate(2-)  (intracellular)
   Genes: MetaCyc_GI24_1417_MONOMER